Choline and Betaine Uptake and Betaine Biosynthesis in an organism or community that the file does not name
Subsystem of AAA041L13Balanced (celawson87/reverseEcology), a genome-scale metabolic model of an organism or community that the file does not name. It holds 7 reactions and 4 genes.

1. Butyro-betaine ABC transport
   H2O [cytoplasm] + ATP [cytoplasm] + Butyro-betaine [extracellular] → H+ [cytoplasm] + Phosphate [cytoplasm] + ADP [cytoplasm] + Butyro-betaine [cytoplasm]
   Genes: unknown genes and kb|g.236169.CDS.560

2. Betaine-ABC transport, EC 3.A.1.12.-
   H2O [cytoplasm] + ATP [cytoplasm] + BET [extracellular] → H+ [cytoplasm] + Phosphate [cytoplasm] + ADP [cytoplasm] + BET [cytoplasm]
   Genes: kb|g.236169.CDS.561 or unknown genes and kb|g.236169.CDS.560)

3. Crotono-betaine ABC transport
   H2O [cytoplasm] + ATP [cytoplasm] + crotonobetaine [extracellular] → H+ [cytoplasm] + Phosphate [cytoplasm] + ADP [cytoplasm] + crotonobetaine [cytoplasm]
   Genes: unknown genes and kb|g.236169.CDS.560

4. arsenobetaine transport in via ABC system
   H2O [cytoplasm] + ATP [cytoplasm] + ARSENOBETAINE [extracellular] → H+ [cytoplasm] + Phosphate [cytoplasm] + ADP [cytoplasm] + ARSENOBETAINE [cytoplasm]
   Genes: unknown genes and kb|g.236169.CDS.560

5. choline dehydrogenase, EC 1.1.1.1
   NAD + Choline ⇌ H+ + NADH + Betaine aldehyde  (cytoplasm)
   Genes: kb|g.236169.CDS.558

6. p-cumic alcohol:NAD+ oxidoreductase, EC 1.2.1.8
   NAD + H2O + Betaine aldehyde → 2 H+ + NADH + BET  (cytoplasm)
   Genes: kb|g.236169.CDS.562

7. p-Cumic alcohol:NADP+ oxidoreductase, EC 1.2.1.8
   H2O + NADP + Betaine aldehyde → 2 H+ + NADPH + BET  (cytoplasm)
   Genes: kb|g.236169.CDS.562

Genes: kb|g.236169.CDS.560, kb|g.236169.CDS.562, kb|g.236169.CDS.561, kb|g.236169.CDS.558